A KEGG organism pathway
Organism: Bacillus paralicheniformis (Prokaryotes > Bacteria > Bacilli > Bacillus) (part 2 of 2)
Projected from a reference pathway through KEGG orthologs, so not all of it need apply to this organism.

Further reactions:
* Succinate semialdehyde <=> Succinate. Succinate semialdehyde + NADP+ + H2O <=> Succinate + NADPH + H+ (R00714, EC 1.2.1.16, 1.2.1.79). Catalysed by succinate-semialdehyde dehydrogenase / glutarate-semialdehyde dehydrogenase: gabD.
* (S)-3-Hydroxybutanoyl-CoA <=> Acetoacetyl-CoA. (S)-3-Hydroxybutanoyl-CoA + NADP+ <=> Acetoacetyl-CoA + NADPH + H+ (R01976, EC 1.1.1.157). Catalysed by 3-hydroxybutyryl-CoA dehydrogenase: mmgB.
* L-Glutamate <=> L-Glutamine. 2 L-Glutamate + NADP+ <=> L-Glutamine + 2-Oxoglutarate + NADPH + H+ (R00114, EC 1.4.1.13). Catalysed by glutamate synthase (NADPH) large chain: gltA; glutamate synthase (NADPH) small chain: gltB.
* L-Glutamate <=> 2-Oxoglutarate. L-Glutamate + NAD+ + H2O <=> 2-Oxoglutarate + Ammonia + NADH + H+ (R00243, EC 1.4.1.2). Catalysed by glutamate dehydrogenase: gudB (BaLi_c25220).
* 2-Oxoglutarate <=> Succinyl-CoA. 2-Oxoglutarate + CoA + NAD+ <=> Succinyl-CoA + CO2 + NADH + H+ (R08549, EC 1.2.1.105). Catalysed by 2-oxoglutarate dehydrogenase E1 component: odhA (BaLi_c23450); dihydrolipoyl dehydrogenase: acoL, pdhD, lpdV; 2-oxoglutarate dehydrogenase E2 component (dihydrolipoamide succinyltransferase): odhB (BaLi_c23440).
* 4-Aminobutanoate <=> Succinate semialdehyde. 4-Aminobutanoate + 2-Oxoglutarate <=> Succinate semialdehyde + L-Glutamate (R01648, EC 2.6.1.19). Catalysed by 4-aminobutyrate aminotransferase / (S)-3-amino-2-methylpropionate transaminase / 5-aminovalerate transaminase: gabT.
* L-Glutamyl-tRNA(Glu) <=> (S)-4-Amino-5-oxopentanoate. L-Glutamyl-tRNA(Glu) + NADPH + H+ <=> (S)-4-Amino-5-oxopentanoate + tRNA(Glu) + NADP+ (R04109, EC 1.2.1.70). Catalysed by glutamyl-tRNA reductase: hemA (BaLi_c30440).
* (S)-4-Amino-5-oxopentanoate <=> 5-Aminolevulinate. 5-Aminolevulinate <=> (S)-4-Amino-5-oxopentanoate (R02272, EC 5.4.3.8). Catalysed by glutamate-1-semialdehyde 2,1-aminomutase: gsaB (BaLi_c10030), hemL (BaLi_c30390).
* 5-Aminolevulinate <=> Porphobilinogen. 2 5-Aminolevulinate <=> Porphobilinogen + 2 H2O (R00036, EC 4.2.1.24). Catalysed by porphobilinogen synthase: hemB (BaLi_c30400).
* Porphobilinogen <=> Hydroxymethylbilane. 4 Porphobilinogen + H2O <=> Hydroxymethylbilane + 4 Ammonia (R00084, EC 2.5.1.61). Catalysed by hydroxymethylbilane synthase: hemC (BaLi_c30420).
* Hydroxymethylbilane <=> Uroporphyrinogen III. Hydroxymethylbilane <=> Uroporphyrinogen III + H2O (R03165, EC 4.2.1.75). Catalysed by uroporphyrinogen-III synthase: yjjA (BaLi_c29410), hemD (BaLi_c30410); uroporphyrinogen III methyltransferase / synthase: nasF (BaLi_c05070).
* Uroporphyrinogen III <=> Precorrin 2. 2 S-Adenosyl-L-methionine + Uroporphyrinogen III <=> 2 S-Adenosyl-L-homocysteine + Precorrin 2 (R03194, EC 2.1.1.107). Catalysed by uroporphyrin-III C-methyltransferase: sumT (BaLi_c18150); uroporphyrinogen III methyltransferase / synthase: nasF.
* Isocitrate <=> Glyoxylate. Isocitrate <=> Succinate + Glyoxylate (R00479, EC 4.1.3.1). Catalysed by isocitrate/methylisocitrate lyase: aceA.
* 3-Phospho-D-glycerate <=> 3-Phosphonooxypyruvate. 3-Phospho-D-glycerate + NAD+ <=> 3-Phosphonooxypyruvate + NADH + H+ (R01513, EC 1.1.1.95). Catalysed by D-3-phosphoglycerate dehydrogenase / 2-oxoglutarate reductase: serA (BaLi_c25330).
* Glycerone phosphate <=> Methylglyoxal. Glycerone phosphate <=> Methylglyoxal + Orthophosphate (R01016, EC 4.2.3.3). Catalysed by methylglyoxal synthase: mgsA (BaLi_c24720).
* D-Ribose 5-phosphate <=> 5-Phospho-alpha-D-ribose 1-diphosphate. ATP + D-Ribose 5-phosphate <=> AMP + 5-Phospho-alpha-D-ribose 1-diphosphate (R01049, EC 2.7.6.1). Catalysed by ribose-phosphate pyrophosphokinase: prs (BaLi_c00660).
* D-Lysine <=> 6-Amino-2-oxohexanoate. D-Lysine + 2-Oxo acid <=> 6-Amino-2-oxohexanoate + D-Amino acid (R02851, EC 2.6.1.21). Catalysed by D-alanine transaminase: dat (BaLi_c11520).
* L-Serine <=> O-Acetyl-L-serine. L-Serine + Acetyl-CoA <=> O-Acetyl-L-serine + CoA (R00586, EC 2.3.1.30). Catalysed by serine O-acetyltransferase: cysE (BaLi_c01120), cysEA (BaLi_c26760).
* Hydrogen sulfide + O-Acetyl-L-serine <=> Acetate + L-Cysteine. O-Acetyl-L-serine + Hydrogen sulfide <=> L-Cysteine + Acetate (R00897, EC 2.5.1.47). Catalysed by cysteine synthase: cysK (BaLi_c00900), ytkP (BaLi_c32180).
* L-Serine <=> 5,10-Methylenetetrahydromethanopterin. L-Serine + 5,6,7,8-Tetrahydromethanopterin <=> 5,10-Methylenetetrahydromethanopterin + Glycine + H2O (R09099, EC 2.1.2.1). Catalysed by glycine hydroxymethyltransferase: glyA.
* 2-Phospho-D-glycerate <=> 3-Phospho-D-glycerate (R01518, EC 5.4.2.12). Catalysed by 2,3-bisphosphoglycerate-independent phosphoglycerate mutase: pgm (BaLi_c36690).
* alpha-D-Glucose 6-phosphate <=> beta-D-Fructose 6-phosphate (R02740, EC 5.3.1.9). Catalysed by glucose-6-phosphate isomerase: pgi.
* 4-Hydroxybenzoate <=> Phenol. 4-Hydroxybenzoate <=> Phenol + CO2 (R01238, EC 4.1.1.61). Catalysed by vanillate/4-hydroxybenzoate decarboxylase subunit C: bsdC (BaLi_c04390); flavin prenyltransferase: bsdB (BaLi_c04380); vanillate/4-hydroxybenzoate decarboxylase subunit D: bsdD (BaLi_c04400).
* Formate <=> CO2. Formate + NAD+ <=> H+ + CO2 + NADH (R00519, EC 1.17.1.9). Catalysed by formate dehydrogenase major subunit: yjgC (BaLi_c23000), yrhE (BaLi_c28510).
* 4-Hydroxybenzoate <=> 3,4-Dihydroxybenzoate. 4-Hydroxybenzoate + Oxygen + NADPH + H+ <=> 3,4-Dihydroxybenzoate + NADP+ + H2O (R01298, EC 1.14.13.2). Catalysed by p-hydroxybenzoate 3-monooxygenase: BaLi_c40030.
* 2,3-Dihydroxytoluene <=> 2-Hydroxy-6-keto-2,4-heptadienoate. 2,3-Dihydroxytoluene + Oxygen <=> 2-Hydroxy-6-keto-2,4-heptadienoate (R04089, EC 1.13.11.2). Catalysed by catechol 2,3-dioxygenase: catE.
* S-(Hydroxymethyl)glutathione <=> S-Formylglutathione. S-(Hydroxymethyl)glutathione + NAD+ <=> S-Formylglutathione + NADH + H+ (R06983, EC 1.1.1.284). Catalysed by S-(hydroxymethyl)glutathione dehydrogenase / alcohol dehydrogenase: adhB (BaLi_c38430).
* D-Gluconic acid <=> 6-Phospho-D-gluconate. ATP + D-Gluconic acid <=> ADP + 6-Phospho-D-gluconate (R01737, EC 2.7.1.12). Catalysed by gluconokinase: gntK (BaLi_c42810).
* D-Gluconic acid <=> 2-Keto-D-gluconic acid. D-Gluconic acid + NADP+ <=> 2-Keto-D-gluconic acid + NADPH + H+ (R01739, EC 1.1.1.215). Catalysed by glyoxylate/hydroxypyruvate/2-ketogluconate reductase: yvcT.
* 2-Dehydro-3-deoxy-D-gluconate <=> (4S)-4,6-Dihydroxy-2,5-dioxohexanoate. 2-Dehydro-3-deoxy-D-gluconate + NAD+ <=> (4S)-4,6-Dihydroxy-2,5-dioxohexanoate + NADH + H+ (R01542, EC 1.1.1.127). Catalysed by 2-dehydro-3-deoxy-D-gluconate 5-dehydrogenase: kduD (BaLi_c38420).
* L-Aspartate 4-semialdehyde <=> (2S,4S)-4-Hydroxy-2,3,4,5-tetrahydrodipicolinate. L-Aspartate 4-semialdehyde + Pyruvate <=> (2S,4S)-4-Hydroxy-2,3,4,5-tetrahydrodipicolinate + H2O (R10147, EC 4.3.3.7). Catalysed by 4-hydroxy-tetrahydrodipicolinate synthase: BaLi_c19360, BaLi_c35680, BaLi_c37080.
* L-2,4-Diaminobutanoate <=> 1,3-Diaminopropane. L-2,4-Diaminobutanoate <=> 1,3-Diaminopropane + CO2 (R07650, EC 4.1.1.86). Catalysed by L-2,4-diaminobutyrate decarboxylase: BaLi_c04280, BaLi_c11190, rhbB (BaLi_c13160).
* 3-Hydroxypimeloyl-CoA <=> 3-Oxopimeloyl-CoA. 3-Hydroxypimeloyl-CoA + NAD+ <=> 3-Oxopimeloyl-CoA + NADH + H+ (R05305, EC 1.1.1.35). Catalysed by 3-hydroxyacyl-CoA dehydrogenase: fadN.
* 3-Oxopimeloyl-CoA <=> Glutaryl-CoA. 3-Oxopimeloyl-CoA + CoA <=> Glutaryl-CoA + Acetyl-CoA (R05586, EC 2.3.1.16). Catalysed by acetyl-CoA acyltransferase: fadA.
* (S)-Allantoin <=> Allantoate. (S)-Allantoin + H2O <=> Allantoate (R02425, EC 3.5.2.5). Catalysed by allantoinase: pucH (BaLi_c12490).
* Urea <=> HCO3- + Ammonia. Urea + 2 H2O <=> HCO3- + 2 Ammonia (R13420, EC 3.5.1.5). Catalysed by urease subunit alpha: ureC (BaLi_c20360); urease subunit beta: ureB (BaLi_c20350); urease subunit gamma: ureA (BaLi_c20340).
* Ammonia <=> L-Glutamine. ATP + L-Glutamate + Ammonia <=> ADP + Orthophosphate + L-Glutamine (R00253, EC 6.3.1.2). Catalysed by glutamine synthetase: glnA (BaLi_c20510).
* (S)-Ureidoglycolate <=> Oxalureate. (S)-Ureidoglycolate + NAD+ <=> Oxalureate + NADH + H+ (R02935, EC 1.1.1.350). Catalysed by ureidoglycolate dehydrogenase (NAD+): BaLi_c12540, BaLi_c12550.
* (S)-Ureidoglycolate <=> Oxalureate. (S)-Ureidoglycolate + NADP+ <=> Oxalureate + NADPH + H+ (R02936, EC 1.1.1.154). Catalysed by ureidoglycolate dehydrogenase (NAD+): BaLi_c12540, BaLi_c12550.
* Allantoate <=> (S)-Ureidoglycine. Allantoate + H2O <=> (S)-Ureidoglycine + Ammonia + CO2 (R02423, EC 3.5.3.9). Catalysed by allantoate deiminase: pucF (BaLi_c12520).
* (S)-Ureidoglycine <=> (S)-Ureidoglycolate. (S)-Ureidoglycine + H2O <=> (S)-Ureidoglycolate + Ammonia (R05554, EC 3.5.3.26). Catalysed by (S)-ureidoglycine aminohydrolase: BaLi_c12530.
* Acrylic acid <=> Acrylamide. Acrylic acid + Ammonia <=> Acrylamide + H2O (R05551, EC 3.5.1.4). Catalysed by amidase: BaLi_c03450, BaLi_c36320.
* 3'-Phosphoadenylyl sulfate <=> Adenylyl sulfate. 3'-Phosphoadenylyl sulfate + H2O <=> Adenylyl sulfate + Orthophosphate (R00508, EC 3.1.3.7). Catalysed by bifunctional oligoribonuclease and PAP phosphatase NrnA: nrnA (BaLi_c31570).
* O-Succinyl-L-homoserine + Hydrogen sulfide <=> L-Homocysteine + Succinate (R01288, EC 2.5.1.48). Catalysed by cystathionine gamma-synthase: metI (BaLi_c14250).
* Hydrogen sulfide <=> Polysulfide. n Hydrogen sulfide + n Quinone <=> Polysulfide + n Hydroquinone (R10152, EC 1.8.5.4). Catalysed by sulfide:quinone oxidoreductase: BaLi_c28850.
* Thiosulfate <=> Sulfite. Thiosulfate + Cyanide ion <=> Sulfite + Thiocyanate (R01931, EC 2.8.1.1). Catalysed by thiosulfate/3-mercaptopyruvate sulfurtransferase: BaLi_c03630.
* Carbamoyl phosphate <=> Ammonia + CO2. ATP + Ammonia + HCO3- <=> ADP + Carbamoyl phosphate + H2O (R00150, EC 2.7.2.2). Catalysed by carbamate kinase: cpkA (BaLi_c12590), arcC (BaLi_c41620).
* D-Glucose 1-phosphate <=> UDP-glucose. UTP + D-Glucose 1-phosphate <=> Diphosphate + UDP-glucose (R00289, EC 2.7.7.9). Catalysed by UTP--glucose-1-phosphate uridylyltransferase: yngB (BaLi_c14170), gtaB (BaLi_c38150).
* UDP-glucose <=> UDP-glucuronate. UDP-glucose + H2O + 2 NAD+ <=> UDP-glucuronate + 2 NADH + 2 H+ (R00286, EC 1.1.1.22). Catalysed by UDPglucose 6-dehydrogenase: tuaD (BaLi_c38030).
* Ethanol <=> Acetaldehyde. Ethanol + NADP+ <=> Acetaldehyde + NADPH + H+ (R00746, EC 1.1.1.2). Catalysed by alcohol dehydrogenase (NADP+): adhA (BaLi_c21630).
* Ethanol <=> Acetaldehyde. Ethanol + NAD+ <=> Acetaldehyde + NADH + H+ (R00754, EC 1.1.1.1). Catalysed by S-(hydroxymethyl)glutathione dehydrogenase / alcohol dehydrogenase: adhB; acetaldehyde dehydrogenase / alcohol dehydrogenase: BaLi_c42840.
* D-Fructose 1-phosphate <=> Glycerone phosphate. D-Fructose 1-phosphate <=> Glycerone phosphate + D-Glyceraldehyde (R02568, EC 4.1.2.13). Catalysed by fructose-bisphosphate aldolase, class II: fbaA.
* alpha-D-Glucose <=> beta-D-Glucose (R01602, EC 5.1.3.3). Catalysed by aldose 1-epimerase: yoxA (BaLi_c11540).
* beta-D-Glucose <=> D-Glucono-1,5-lactone. beta-D-Glucose + NAD+ <=> D-Glucono-1,5-lactone + NADH + H+ (R01520, EC 1.1.1.47). Catalysed by glucose 1-dehydrogenase: ycdF (BaLi_c03600), gdh (BaLi_c26510).
* beta-D-Glucose <=> D-Glucono-1,5-lactone. beta-D-Glucose + NADP+ <=> D-Glucono-1,5-lactone + NADPH + H+ (R01521, EC 1.1.1.47). Catalysed by glucose 1-dehydrogenase: ycdF, gdh.
* beta-D-Glucose <=> beta-D-Glucose 6-phosphate. ATP + beta-D-Glucose <=> ADP + beta-D-Glucose 6-phosphate (R01600, EC 2.7.1.2). Catalysed by glucokinase: glcK (BaLi_c27420).
* alpha-D-Glucose <=> alpha-D-Glucose 6-phosphate. ATP + alpha-D-Glucose <=> ADP + alpha-D-Glucose 6-phosphate (R01786, EC 2.7.1.2). Catalysed by glucokinase: glcK.
* D-Glucose 1-phosphate <=> alpha-D-Glucose 6-phosphate (R00959, EC 5.4.2.2). Catalysed by phosphoglucomutase: pgcA (BaLi_c11020).
* Butanal <=> Butanoyl-CoA. Butanal + CoA + NAD+ <=> Butanoyl-CoA + NADH + H+ (R01172, EC 1.2.1.10). Catalysed by acetaldehyde dehydrogenase / alcohol dehydrogenase: BaLi_c42840.
* Butanoyl-CoA <=> Crotonoyl-CoA. Butanoyl-CoA + FAD <=> FADH2 + Crotonoyl-CoA (R01175, EC 1.3.8.1). Catalysed by butyryl-CoA dehydrogenase: acdA (BaLi_c39810).
* myo-Inositol <=> 2,4,6/3,5-Pentahydroxycyclohexanone. myo-Inositol + NAD+ <=> 2,4,6/3,5-Pentahydroxycyclohexanone + NADH + H+ (R01183, EC 1.1.1.18). Catalysed by myo-inositol 2-dehydrogenase / D-chiro-inositol 1-dehydrogenase: iolG (BaLi_c42360).
* 2,4,6/3,5-Pentahydroxycyclohexanone <=> 3D-3,5/4-Trihydroxycyclohexane-1,2-dione. 2,4,6/3,5-Pentahydroxycyclohexanone <=> 3D-3,5/4-Trihydroxycyclohexane-1,2-dione + H2O (R02782, EC 4.2.1.44). Catalysed by inosose dehydratase: iolE (BaLi_c42380).
* 3D-3,5/4-Trihydroxycyclohexane-1,2-dione <=> 5-Deoxy-D-glucuronate. 3D-3,5/4-Trihydroxycyclohexane-1,2-dione + H2O <=> 5-Deoxy-D-glucuronate (R08603, EC 3.7.1.22). Catalysed by 3D-(3,5/4)-trihydroxycyclohexane-1,2-dione acylhydrolase (decyclizing): iolD (BaLi_c42390).
* 5-Deoxy-D-glucuronate <=> 2-Deoxy-5-keto-D-gluconic acid (R08503, EC 5.3.1.30). Catalysed by 5-deoxy-glucuronate isomerase: iolB (BaLi_c42410).
* 2-Deoxy-5-keto-D-gluconic acid <=> 2-Deoxy-5-keto-D-gluconic acid 6-phosphate. 2-Deoxy-5-keto-D-gluconic acid + ATP <=> 2-Deoxy-5-keto-D-gluconic acid 6-phosphate + ADP (R05661, EC 2.7.1.92). Catalysed by 5-dehydro-2-deoxygluconokinase: iolC (BaLi_c42400).
* 2-Deoxy-5-keto-D-gluconic acid 6-phosphate <=> Glycerone phosphate. 2-Deoxy-5-keto-D-gluconic acid 6-phosphate <=> 3-Oxopropanoate + Glycerone phosphate (R05378, EC 4.1.2.29). Catalysed by 6-phospho-5-dehydro-2-deoxy-D-gluconate aldolase: iolJ (BaLi_c42330).
* Benzoyl phosphate <=> Benzoate. Benzoyl phosphate + H2O <=> Benzoate + Orthophosphate (R01421, EC 3.6.1.7). Catalysed by acylphosphatase: yflL (BaLi_c08900).
* D-Glucuronate <=> D-Fructuronate (R01482, EC 5.3.1.12). Catalysed by glucuronate isomerase: uxaC.
* L-Homoserine <=> O-Phospho-L-homoserine. ATP + L-Homoserine <=> ADP + O-Phospho-L-homoserine (R01771, EC 2.7.1.39). Catalysed by homoserine kinase: thrB (BaLi_c34800).
* O-Phospho-L-homoserine <=> L-Threonine. O-Phospho-L-homoserine + H2O <=> L-Threonine + Orthophosphate (R01466, EC 4.2.3.1). Catalysed by threonine synthase: thrC (BaLi_c34810).
* L-Homoserine <=> L-Aspartate 4-semialdehyde. L-Homoserine + NAD+ <=> L-Aspartate 4-semialdehyde + NADH + H+ (R01773, EC 1.1.1.3). Catalysed by homoserine dehydrogenase: hom (BaLi_c34820).
* L-Homoserine <=> L-Aspartate 4-semialdehyde. L-Homoserine + NADP+ <=> L-Aspartate 4-semialdehyde + NADPH + H+ (R01775, EC 1.1.1.3). Catalysed by homoserine dehydrogenase: hom.
* L-Homoserine <=> O-Succinyl-L-homoserine. Succinyl-CoA + L-Homoserine <=> CoA + O-Succinyl-L-homoserine (R01777, EC 2.3.1.46). Catalysed by homoserine O-succinyltransferase/O-acetyltransferase: metA (BaLi_c24170).
* Pectin <=> Pectate. Pectin + n H2O <=> n Methanol + Pectate (R02362, EC 3.1.1.11). Catalysed by pectinesterase: BaLi_c35610.
* Pectate <=> 4-(4-Deoxy-alpha-D-gluc-4-enuronosyl)-D-galacturonate. Pectate <=> 4-(4-Deoxy-alpha-D-gluc-4-enuronosyl)-D-galacturonate + Pectate (R02361, EC 4.2.2.2). Catalysed by pectate lyase: pel (BaLi_c15450), pelA (BaLi_c41260); pectate lyase C: pelC (BaLi_c37440).
* L-Rhamnose <=> L-Rhamnulose (R02437, EC 5.3.1.14). Catalysed by L-rhamnose isomerase / sugar isomerase: BaLi_c36230.
* L-Rhamnulose <=> L-Rhamnulose 1-phosphate. ATP + L-Rhamnulose <=> ADP + L-Rhamnulose 1-phosphate (R03014, EC 2.7.1.5). Catalysed by rhamnulokinase: yulC (BaLi_c36220).
* (S)-Lactate <=> Pyruvate. (S)-Lactate + NAD+ <=> Pyruvate + NADH + H+ (R00703, EC 1.1.1.27). Catalysed by L-lactate dehydrogenase: ldh (BaLi_c03820).
* N-Succinyl-LL-2,6-diaminoheptanedioate <=> LL-2,6-Diaminoheptanedioate. N-Succinyl-LL-2,6-diaminoheptanedioate + H2O <=> Succinate + LL-2,6-Diaminoheptanedioate (R02734, EC 3.5.1.18). Catalysed by succinyl-diaminopimelate desuccinylase: ytjP (BaLi_c32210).
* LL-2,6-Diaminoheptanedioate <=> meso-2,6-Diaminoheptanedioate (R02735, EC 5.1.1.7). Catalysed by diaminopimelate epimerase: dapF (BaLi_c34660).
* meso-2,6-Diaminoheptanedioate <=> L-Lysine. meso-2,6-Diaminoheptanedioate <=> L-Lysine + CO2 (R00451, EC 4.1.1.20). Catalysed by diaminopimelate decarboxylase: lysA (BaLi_c25670).
* 4-Hydroxy-3-methoxy-benzaldehyde <=> Vanillate. 4-Hydroxy-3-methoxy-benzaldehyde + NAD+ + H2O <=> Vanillate + NADH + H+ (R05699, EC 1.2.1.67). Catalysed by vanillin dehydrogenase: yfmT (BaLi_c08520).
* Oxamate + Carbamoyl phosphate <=> Oxalureate. Carbamoyl phosphate + Oxamate <=> Orthophosphate + Oxalureate (R02937, EC 2.1.3.5). Catalysed by oxamate carbamoyltransferase subunit AllF: BaLi_c12560.
* D-Fructose <=> D-Fructose 1-phosphate. Protein N(pi)-phospho-L-histidine + D-Fructose <=> Protein histidine + D-Fructose 1-phosphate (R03232, EC 2.7.1.202). Catalysed by fructose PTS system EIIA component: BaLi_c36150; fructose PTS system EIIBC or EIIC component: fruA1 (BaLi_c16900), fruA2 (BaLi_c36140).
* D-Allose 6-phosphate <=> D-Allulose 6-phosphate (R09030, EC 5.3.1.6). Catalysed by ribose 5-phosphate isomerase B: ywlF.
* 3-Hydroxy-3-(4-methylpent-3-en-1-yl)glutaryl-CoA <=> 7-Methyl-3-oxo-6-octenoyl-CoA. 3-Hydroxy-3-(4-methylpent-3-en-1-yl)glutaryl-CoA <=> 7-Methyl-3-oxo-6-octenoyl-CoA + Acetate (R08090, EC 4.1.3.4). Catalysed by hydroxymethylglutaryl-CoA lyase: yngG (BaLi_c22120).
* 7-Methyl-3-oxo-6-octenoyl-CoA <=> 5-Methylhex-4-enoyl-CoA + Acetyl-CoA. 7-Methyl-3-oxo-6-octenoyl-CoA + CoA <=> 5-Methylhex-4-enoyl-CoA + Acetyl-CoA (R08091, EC 2.3.1.16). Catalysed by acetyl-CoA acyltransferase: fadA.
* 5-Methyl-3-oxo-4-hexenoyl-CoA <=> 3-Methylcrotonyl-CoA. 5-Methyl-3-oxo-4-hexenoyl-CoA + CoA <=> 3-Methylcrotonyl-CoA + Acetyl-CoA (R08095, EC 2.3.1.16). Catalysed by acetyl-CoA acyltransferase: fadA.
* O-Phospho-L-serine <=> 3-Phosphonooxypyruvate. O-Phospho-L-serine + 2-Oxoglutarate <=> 3-Phosphonooxypyruvate + L-Glutamate (R04173, EC 2.6.1.52). Catalysed by phosphoserine aminotransferase: serC (BaLi_c12040).
* 2,3,4,5-Tetrahydrodipicolinate <=> (2S,4S)-4-Hydroxy-2,3,4,5-tetrahydrodipicolinate. 2,3,4,5-Tetrahydrodipicolinate + NAD+ + H2O <=> (2S,4S)-4-Hydroxy-2,3,4,5-tetrahydrodipicolinate + NADH + H+ (R04198, EC 1.17.1.8). Catalysed by 4-hydroxy-tetrahydrodipicolinate reductase: dapB (BaLi_c24730).
* 2,3,4,5-Tetrahydrodipicolinate <=> (2S,4S)-4-Hydroxy-2,3,4,5-tetrahydrodipicolinate. 2,3,4,5-Tetrahydrodipicolinate + NADP+ + H2O <=> (2S,4S)-4-Hydroxy-2,3,4,5-tetrahydrodipicolinate + NADPH + H+ (R04199, EC 1.17.1.8). Catalysed by 4-hydroxy-tetrahydrodipicolinate reductase: dapB.
* N-Succinyl-LL-2,6-diaminoheptanedioate <=> N-Succinyl-2-L-amino-6-oxoheptanedioate. N-Succinyl-LL-2,6-diaminoheptanedioate + 2-Oxoglutarate <=> N-Succinyl-2-L-amino-6-oxoheptanedioate + L-Glutamate (R04475, EC 2.6.1.17). Catalysed by acetylornithine/N-succinyldiaminopimelate aminotransferase: argD (BaLi_c13410).
* 3-Sulfocatechol <=> 2-Hydroxymuconate. 3-Sulfocatechol + Oxygen + H2O <=> 2-Hydroxymuconate + Sulfite (R07795, EC 1.13.11.2). Catalysed by catechol 2,3-dioxygenase: catE.
* Parathion <=> Paraoxon. Parathion + [Reduced NADPH---hemoprotein reductase] + Oxygen <=> Paraoxon + [Oxidized NADPH---hemoprotein reductase] + Sulfur + H2O (R05259, EC 1.14.14.1). Catalysed by cytochrome P450 / NADPH-cytochrome P450 reductase: cypB (BaLi_c29470).
* Chloroacetaldehyde <=> Chloroacetic acid. Chloroacetaldehyde + NAD+ + H2O <=> Chloroacetic acid + NADH + H+ (R05286, EC 1.2.1.3). Catalysed by aldehyde dehydrogenase (NAD+): dhaS, ywdH.
* Chloroacetic acid <=> Glycolate. Chloroacetic acid + H2O <=> Glycolate + Hydrochloric acid (R05287, EC 3.8.1.2). Catalysed by 2-haloacid dehalogenase: yfnB (BaLi_c02420).
* trans-3-Chloro-2-propene-1-ol <=> trans-3-Chloroallyl aldehyde. trans-3-Chloro-2-propene-1-ol + NAD+ <=> trans-3-Chloroallyl aldehyde + NADH + H+ (R05233, EC 1.1.1.1). Catalysed by S-(hydroxymethyl)glutathione dehydrogenase / alcohol dehydrogenase: adhB; acetaldehyde dehydrogenase / alcohol dehydrogenase: BaLi_c42840.
* trans-3-Chloroallyl aldehyde <=> trans-3-Chloroacrylic acid. trans-3-Chloroallyl aldehyde + H2O <=> trans-3-Chloroacrylic acid + 2 H+ (R05237, EC 1.2.1.3). Catalysed by aldehyde dehydrogenase (NAD+): dhaS, ywdH.
* cis-3-Chloro-2-propene-1-ol <=> cis-3-Chloroallyl aldehyde. cis-3-Chloro-2-propene-1-ol + NAD+ <=> cis-3-Chloroallyl aldehyde + NADH + H+ (R05234, EC 1.1.1.1). Catalysed by S-(hydroxymethyl)glutathione dehydrogenase / alcohol dehydrogenase: adhB; acetaldehyde dehydrogenase / alcohol dehydrogenase: BaLi_c42840.
* cis-3-Chloroallyl aldehyde <=> cis-3-Chloroacrylic acid. cis-3-Chloroallyl aldehyde + H2O <=> cis-3-Chloroacrylic acid + 2 H+ (R05238, EC 1.2.1.3). Catalysed by aldehyde dehydrogenase (NAD+): dhaS, ywdH.
* 3-Vinylcatechol <=> 2-Hydroxy-6-oxoocta-2,4,7-trienoate. 3-Vinylcatechol + Oxygen <=> 2-Hydroxy-6-oxoocta-2,4,7-trienoate (R05404, EC 1.13.11.2). Catalysed by catechol 2,3-dioxygenase: catE.
* Benzoylacetyl-CoA <=> Benzoyl-CoA. Benzoylacetyl-CoA + CoA <=> Benzoyl-CoA + Acetyl-CoA (R05506, EC 2.3.1.16). Catalysed by acetyl-CoA acyltransferase: fadA.
* 4-Chlorocatechol <=> 5-Chloro-2-hydroxymuconic semialdehyde. 4-Chlorocatechol + Oxygen <=> 5-Chloro-2-hydroxymuconic semialdehyde (R05406, EC 1.13.11.2). Catalysed by catechol 2,3-dioxygenase: catE.
* D-Mannonate <=> 2-Dehydro-3-deoxy-D-gluconate. D-Mannonate <=> 2-Dehydro-3-deoxy-D-gluconate + H2O (R05606, EC 4.2.1.8). Catalysed by mannonate dehydratase: uxuA1 (BaLi_c14970), uxuA2 (BaLi_c21820).
* 1-Hydroxymethylnaphthalene <=> 1-Naphthaldehyde. 1-Hydroxymethylnaphthalene + NAD+ <=> 1-Naphthaldehyde + NADH + H+ (R06917, EC 1.1.1.1). Catalysed by S-(hydroxymethyl)glutathione dehydrogenase / alcohol dehydrogenase: adhB; acetaldehyde dehydrogenase / alcohol dehydrogenase: BaLi_c42840.
* (2-Naphthyl)methanol <=> 2-Naphthaldehyde. (2-Naphthyl)methanol + NAD+ <=> 2-Naphthaldehyde + NADH + H+ (R06927, EC 1.1.1.1). Catalysed by S-(hydroxymethyl)glutathione dehydrogenase / alcohol dehydrogenase: adhB; acetaldehyde dehydrogenase / alcohol dehydrogenase: BaLi_c42840.
* 2-Phenylacetamide <=> Phenylacetic acid. 2-Phenylacetamide + H2O <=> Phenylacetic acid + Ammonia (R02540, EC 3.5.1.4). Catalysed by amidase: BaLi_c03450, BaLi_c36320.
* 3-Hydroxy-5-oxohexanoate <=> 3-Hydroxy-5-oxohexanoyl-CoA. 3-Hydroxy-5-oxohexanoate + Acetyl-CoA <=> 3-Hydroxy-5-oxohexanoyl-CoA + Acetate (R07832, EC 2.8.3.8). Catalysed by acetate CoA/acetoacetate CoA-transferase alpha subunit: yodS (BaLi_c23830); acetate CoA/acetoacetate CoA-transferase beta subunit: yodR (BaLi_c23820).
* Benzamide <=> Benzoate. Benzamide + H2O <=> Benzoate + Ammonia (R05590, EC 3.5.1.4). Catalysed by amidase: BaLi_c03450, BaLi_c36320.
* 1D-chiro-Inositol <=> 1-Keto-D-chiro-inositol. 1D-chiro-Inositol + NAD+ <=> 1-Keto-D-chiro-inositol + NADH + H+ (R09951, EC 1.1.1.369). Catalysed by myo-inositol 2-dehydrogenase / D-chiro-inositol 1-dehydrogenase: iolG.
* 1-Keto-D-chiro-inositol <=> 2,4,6/3,5-Pentahydroxycyclohexanone (R09952, EC 5.3.99.11). Catalysed by 2-keto-myo-inositol isomerase: iolI (BaLi_c42340).
* scyllo-Inositol <=> 2,4,6/3,5-Pentahydroxycyclohexanone. scyllo-Inositol + NAD+ <=> 2,4,6/3,5-Pentahydroxycyclohexanone + NADH + H+ (R09953, EC 1.1.1.370). Catalysed by scyllo-inositol 2-dehydrogenase (NAD+): yisS (BaLi_c13090).
* scyllo-Inositol <=> 2,4,6/3,5-Pentahydroxycyclohexanone. scyllo-Inositol + NADP+ <=> 2,4,6/3,5-Pentahydroxycyclohexanone + NADPH + H+ (R09954, EC 1.1.1.371, 1.1.1.-). Catalysed by scyllo-inositol 2-dehydrogenase (NADP+): yvaA (BaLi_c36330); scyllo-inositol 2-dehydrogenase (NADP+): yulF (BaLi_c33740).
* Methanesulfonic acid <=> Sulfite. Methanesulfonic acid + Reduced FMN + Oxygen <=> FMN + Sulfite + H2O + Formaldehyde (R10206, EC 1.14.14.34, 1.14.14.5). Catalysed by alkanesulfonate monooxygenase: ssuD (BaLi_c10430).
* 3,24-Dioxocholest-4-en-26-oyl-CoA <=> 3-Oxochol-4-en-24-oyl-CoA. 3,24-Dioxocholest-4-en-26-oyl-CoA + CoA <=> 3-Oxochol-4-en-24-oyl-CoA + Propanoyl-CoA (R13467, EC 2.3.1.16). Catalysed by acetyl-CoA acyltransferase: fadA.
* 3,22-Dioxochol-4-en-24-oyl-CoA <=> 3-Oxopregnene-20-carboxyl-CoA. 3,22-Dioxochol-4-en-24-oyl-CoA + CoA <=> 3-Oxopregnene-20-carboxyl-CoA + Acetyl-CoA (R13471, EC 2.3.1.16). Catalysed by acetyl-CoA acyltransferase: fadA.
* 3-[(3aS,4S,5R,7aS)-5-Hydroxy-7a-methyl-1-oxooctahydro-1H-inden-4-yl]-3-oxopropanoyl-CoA <=> (3aS,4S,5R,7aS)-5-Hydroxy-7a-methyl-1-oxooctahydro-1H-indene-4-carboxyl-CoA + Acetyl-CoA. 3-[(3aS,4S,5R,7aS)-5-Hydroxy-7a-methyl-1-oxooctahydro-1H-inden-4-yl]-3-oxopropanoyl-CoA + CoA <=> (3aS,4S,5R,7aS)-5-Hydroxy-7a-methyl-1-oxooctahydro-1H-indene-4-carboxyl-CoA + Acetyl-CoA (R13479, EC 2.3.1.16). Catalysed by acetyl-CoA acyltransferase: fadA.
* 9-Carboxy-6-methyl-3,7-dioxononanoyl-CoA <=> 7-Carboxy-4-methyl-5-oxoheptanoyl-CoA. 9-Carboxy-6-methyl-3,7-dioxononanoyl-CoA + CoA <=> 7-Carboxy-4-methyl-5-oxoheptanoyl-CoA + Acetyl-CoA (R13483, EC 2.3.1.16). Catalysed by acetyl-CoA acyltransferase: fadA.

Other genes on the map:
* kduI (BaLi_c38410): 4-deoxy-L-threo-5-hexosulose-uronate ketol-isomerase KduI [K01815; EC 5.3.1.17]

This pathway is Microbial metabolism in diverse environments - Bacillus paralicheniformis.
KEGG pathway blh01120

Modules complete in this genome:
* Formaldehyde assimilation, ribulose monophosphate pathway (M00345)
* Pentose phosphate pathway (Pentose phosphate cycle) (M00004)
* Pentose phosphate pathway, oxidative phase, glucose-6P => ribulose-5P (M00006)
* Pentose phosphate pathway, non-oxidative phase, fructose-6P => ribose-5P (M00007)
* Assimilatory sulfate reduction, sulfate => H2S (M00176)
* Assimilatory nitrate reduction, nitrate => ammonia (M00531)
* Galacturonate degradation, bacteria, galacturonate => pyruvate + glyceraldehyde-3P (M00631)
* Phosphate acetyltransferase-acetate kinase pathway, acetyl-CoA => acetate (M00579)
* Methylcitrate cycle (M00982)
